One subsystem of Path2Models BMID000000141449, a genome-scale metabolic model of Thioalkalivibrio sp. (strain HL-EbGR7): 9 reactions and 10 genes.
The model assigns no subsystems; reactions are grouped by the KEGG pathway of their KEGG reaction, so a group may be only a fragment of its pathway. Arrows are two-way because the pipeline did not curate directions.

1. Acetyl-CoA:acetyl-CoA C-acetyltransferase, EC 2.3.1.16, 2.3.1.9
   CoA + acetoacetyl-CoA(4-) <=> 2 acetyl-CoA(4-)  (intracellular)
   Genes: Tgr7_1514
   KEGG R00238

2. 2-oxoadipate dehydrogenase complex, EC 1.2.1.52, 1.2.4.2, 1.8.1.4, 2.3.1.61
   CoA + 2-oxoadipate(2-) + NAD(+) <=> NADH(2-) + CO(2) + glutaryl-CoA(5-)  (intracellular)
   Genes: Tgr7_0079
   KEGG R01933

3. L-tryptophan:oxygen 2-oxidoreductase (decarboxylating), EC 1.13.12.3
   dioxygen + L-tryptophan zwitterion <=> CO(2) + H2O + indole-3-acetamide  (intracellular)
   KEGG R00679

4. Indole-3-acetamide amidohydrolase, EC 3.5.1.4
   H2O + indole-3-acetamide <=> NH4(+) + indole-3-acetate  (intracellular)
   Genes: Tgr7_3117 or MetaCyc_GH5B_516_MONOMER
   KEGG R03096

5. 3-Indoleacetonitrile aminohydrolase, EC 3.5.5.1
   H(+) + indole-3-acetonitrile + 2 H2O <=> H(+) + NH4(+) + indole-3-acetate  (intracellular)
   Genes: Tgr7_2268 or MetaCyc_GH5B_658_MONOMER or MetaCyc_GH5B_1516_MONOMER or MetaCyc_GH5B_2302_MONOMER
   KEGG R03093

6. Indole-3-acetamide hydro-lyase, EC 4.2.1.84
   indole-3-acetamide <=> indole-3-acetonitrile + H2O  (intracellular)
   KEGG R04020

7. R02670, EC 1.11.1.21, 1.11.1.6
   2 H(+) + 2 hydrogen peroxide + 2 superoxide + Cinnavalininate <=> 2 3-hydroxyanthranilate + 4 dioxygen  (intracellular)
   Genes: Tgr7_1107
   KEGG R02670

8. (S)-3-Hydroxybutanoyl-CoA hydro-lyase, EC 4.2.1.-, 4.2.1.116, 4.2.1.17, 4.2.1.55
   H2O + crotonoyl-CoA(4-) <=> (S)-3-hydroxybutanoyl-CoA(4-)  (intracellular)
   Genes: MetaCyc_GH5B_83_MONOMER
   KEGG R03026

9. R04293
   H2O + quinolinate(2-) <=> cis,cis-2-amino-3-(3-oxoprop-1-enyl)but-2-enedioate  (intracellular)
   KEGG R04293

Genes: Tgr7_1514, Tgr7_0079, Tgr7_3117, MetaCyc_GH5B_516_MONOMER, Tgr7_2268, MetaCyc_GH5B_658_MONOMER, MetaCyc_GH5B_1516_MONOMER, MetaCyc_GH5B_2302_MONOMER, Tgr7_1107, MetaCyc_GH5B_83_MONOMER

Subsystem: Tryptophan metabolism